1496.897 (emmamglass/PATHGENN): Porphyrin and chlorophyll metabolism
Organism: Clostridioides difficile
40 reactions and 45 genes.
The model file names no subsystems; reactions are grouped by the subsystem or pathway that their identifiers have in BiGG, VMH, KEGG or MetaCyc, so a group may be only a fragment of its pathway.
Identifiers like ncn:BZZ01_15460 are KEGG genes, often of other species, which seem to stand in for this genome's matching genes.

1. (S)-4-Amino-5-oxopentanoate 4,5-aminomutase, EC 5.4.3.8
   L-Glutamate1-semialdehyde ⇌ 5-Aminolevulinate  (cytosol)
   Genes: ncn:BZZ01_15460

2. 5-Aminolevulinate hydro-lyase(adding 5-aminolevulinate and, EC 4.2.1.24
   2 5-Aminolevulinate → Porphobilinogen + 2 H2O + H+  (cytosol)
   Genes: cdf:CD630_34190

3. (4-[2-carboxyethyl]-3-[carboxymethyl]pyrrol-2-yl)methyltransferase (hydrolysing), EC 2.5.1.61, 4.3.1.8
   H2O + 4 Porphobilinogen → 4 NH3 + Hydroxymethylbilane  (cytosol)
   Genes: cdf:CD630_34210

4. Hydroxymethylbilane hydro-lyase(cyclizing), EC 4.2.1.75
   Hydroxymethylbilane ⇌ H2O + UroporphyrinogenIII  (cytosol)
   Genes: ial:IALB_0540 or cdf:CD630_34200

5. Uroporphyrinogen Iii Decarboxylase, EC 4.1.1.37
   UroporphyrinogenIII + 4 H+ → 4 CO2 + CoproporphyrinogenIII  (cytosol)
   Genes: cdf:CD630_17330

6. Coproporphyrinogen-Iii:S-Adenosyl-L-Methionine Oxidoreductase(Decarboxylating), EC 1.3.98.3, 1.3.99.22
   CoproporphyrinogenIII + 2 S-Adenosyl-L-methionine ⇌ ProtoporphyrinogenIX + 2 5'-Deoxyadenosine + 2 CO2 + 2 L-Methionine  (cytosol)
   Genes: grl:LPB144_08830 or spoa:EQM13_11470 or roc:HF520_03170 or hcv:FTV88_0524

7. protoporphyrinogen IX:menaquinone oxidoreductase, EC 1.3.5.3
   ProtoporphyrinogenIX + 3 mql7 ⇌ Protoporphyrin + 3 Menaquinol  (cytosol)
   Genes: mhaz:BHR79_08075 or cdc:CD196_1602

8. Magnesium-protoporphyrin IX chelatase, EC 6.6.1.1
   Mg + H2O + ATP + Protoporphyrin ⇌ Mg-protoporphyrin IX + ADP + Phosphate + 3 H+  (cytosol)
   Genes: cyb:CYB_0714

9. Uroporphyrinogen Methyltransferase, EC 2.1.1.107
   2 S-Adenosyl-L-methionine + UroporphyrinogenIII ⇌ Precorrin 2 + 2 S-Adenosyl-homocysteine + H+  (cytosol)
   Genes: cdf:CD630_34200

10. S-Adenosyl-L-Methionine:Cobalt-Precorrin-5B (C1)-Methyltransferase, EC 2.1.1.195
   Cobalt-precorrin 5B + S-Adenosyl-L-methionine ⇌ Cobalt-precorrin 6 + S-Adenosyl-homocysteine + H+  (cytosol)
   Genes: pth:PTH_0951 or fpa:FPR_29210 or fpr:FP2_02770 or shi:Shel_21220 or cdf:CD630_34290

11. S-adenosyl-L-methionine:precorrin-4 C11 methyltransferase, EC 2.1.1.133
   Precorrin 4 + S-Adenosyl-L-methionine ⇌ Precorrin 5 + S-Adenosyl-homocysteine + H+  (cytosol)
   Genes: cdf:CD630_34260

12. Precorrin-4 C11-Methyltransferase, EC 2.1.1.133
   Cobalt-precorrin 4 + S-Adenosyl-L-methionine ⇌ S-Adenosyl-homocysteine + Cobalt-precorrin 5  (cytosol)
   Genes: cdf:CD630_34260

13. S-Adenosyl-L-methionine:precorrin-3B C17-methyltransferase, EC 2.1.1.131
   Precorrin 3B + S-Adenosyl-L-methionine ⇌ Precorrin 4 + S-Adenosyl-homocysteine + 2 H+  (cytosol)
   Genes: fgo:C4N16_00305 or cdf:CD630_34240

14. precorrin-3B C17-methyltransferase, EC 2.1.1.131
   Cobalt-precorrin 3 + S-Adenosyl-L-methionine ⇌ Cobalt-precorrin 4 + S-Adenosyl-homocysteine + H+  (cytosol)
   Genes: fgo:C4N16_00305 or cdf:CD630_34240

15. Cobalt-Precorrin5A Hydrolase, EC 3.7.1.12
   Cobalt-precorrin 5 + H2O ⇌ Acetaldehyde + H+ + Cobalt-precorrin 5B  (cytosol)
   Genes: cdf:CD630_34250

16. precorrin-6A reductase, EC 1.3.1.54
   NADPH + 2 H+ + Cobalt-precorrin 6 ⇌ Cobalt-precorrin 6B + NADP  (cytosol)
   Genes: cdf:CD630_34230

17. S-Adenosyl-L-methionine:uroporphyrin-III C-methyltransferase, EC 1.3.1.76
   NAD + Precorrin 2 ⇌ NADH + 2 H+ + Sirohydrochlorin  (cytosol)
   Genes: cdf:CD630_34180

18. Anaerobic Cobalt Chelatase, EC 4.99.1.3
   Co2+ + Sirohydrochlorin ⇌ Cobalt-precorrin 2 + 2 H+  (cytosol)
   Genes: cdf:CD630_34220 or kal:KALB_1452

19. Sirohydrochlorin Ferrochelatase, EC 4.99.1.4
   Sirohydrochlorin + Fe2+ ⇌ Siroheme + 2 H+  (cytosol)
   Genes: cdf:CD630_34180

20. threonine-phosphate synthase, EC 2.7.1.-, 2.7.1.177
   ATP + L-Threonine ⇌ ADP + H+ + L-Threonine phosphate  (cytosol)
   Genes: cdf:CD630_34310

21. L-threonine-O-3-phosphate carboxy-lyase, EC 4.1.1.81
   L-Threonine phosphate + H+ → (R)-1-Aminopropan-2-yl phosphate + CO2  (cytosol)
   Genes: cdf:CD630_34320 or cdc:CD196_2533

22. Adenosylcobinamide-Phosphate Synthase, EC 6.3.1.10
   Adenosylcobyric acid + ATP + (R)-1-Aminopropan-2-yl phosphate ⇌ Adenosyl cobinamide phosphate + ADP + Phosphate + H+  (cytosol)
   Genes: cdc:CD196_3209 or thv:ADU37_CDS17790

23. rxn04413, EC 2.7.1.156
   GTP + Adenosyl cobinamide ⇌ GDP + H+ + Adenosyl cobinamide phosphate  (cytosol)
   Genes: cdf:CD630_34380

24. Adenosyl cobinamide phosphate guanyltransferase, EC 2.7.7.62
   GTP + Adenosyl cobinamide phosphate ⇌ Adenosylcobinamide-GDP + PPi  (cytosol)
   Genes: cdf:CD630_34380

25. Cobs, EC 2.7.8.26
   alpha-Ribazole + Adenosylcobinamide-GDP ⇌ Calomide + H+ + GMP  (cytosol)
   Genes: cdf:CD630_34370

26. Atp:Cob(I)Alamin Co-Beta-Adenosyltransferase, EC 2.5.1.17
   Cbl + ATP ⇌ Triphosphate + Calomide  (cytosol)
   Genes: cdf:CD630_19190

27. Adenosyl cobinamide kinase, EC 2.7.1.156
   Adenosyl cobinamide + ATP ⇌ Adenosyl cobinamide phosphate + ADP + H+  (cytosol)
   Genes: cdf:CD630_34380

28. RXN-10642, EC 4.1.1.37
   UroporphyrinogenI + 4 H+ → CoproporphyrinogenI + 4 CO2  (cytosol)
   Genes: cdf:CD630_17330

29. Ferroxidase, Iron Ii:Oxygen Oxidoreductase, EC 1.16.3.1
   4 Fe2+ + O2 + 4 H+ ⇌ 4 fe3 + 2 H2O  (cytosol)
   Genes: saci:Sinac_7157 or hcv:FTV88_2344 or cdf:CD630_28650

30. precorrin-6Y:NADP+ oxidoreductase, EC 1.3.1.54
   Precorrin 6B + NADP ⇌ Precorrin 6A + NADPH + H+  (cytosol)
   Genes: cdf:CD630_34230

31. adenosylcobyric acid synthase (glutamine-hydrolysing), EC 6.3.5.10
   Adenosyl cobyrinate diamide + 4 H2O + 4 ATP + 4 L-Glutamine ⇌ Adenosylcobyric acid + 4 ADP + 4 Phosphate + 4 L-Glutamate + 4 H+  (cytosol)
   Genes: cdf:CD630_34350

32. Cobyrinate:L-Glutamine Amido-Ligase (Adp-Forming), EC 6.3.5.11
   Cobyrinate + 2 H2O + 2 ATP + 2 L-Glutamine ⇌ Cob(II)yrinate diamide + 2 ADP + 2 Phosphate + 2 L-Glutamate + 2 H+  (cytosol)
   Genes: cdc:CD196_3210

33. rxn06887, EC 6.3.5.9
   Hydrogenobyrinate + 2 H2O + 2 ATP + 2 L-Glutamine ⇌ Hydrogenobyrinate diamide + 2 ADP + 2 Phosphate + 2 L-Glutamate + 2 H+  (cytosol)
   Genes: cdc:CD196_3210

34. Hydrogenobyrinic-Acid-A,C-Diamide:Cobalt Cobalt-Ligase (Adp-Forming), EC 6.6.1.2
   H2O + ATP + Co2+ + Hydrogenobyrinate diamide ⇌ ADP + Phosphate + 5 H+ + Cob(II)yrinate diamide  (cytosol)
   Genes: ruk:A4V00_03225

35. adenosylcobyric acid:(R)-1-aminopropan-2-ol ligase (ADP-forming), EC 6.3.1.10
   1-Aminopropan-2-ol + ATP + Adenosylcobyric acid ⇌ Adenosyl cobinamide + ADP + Phosphate + H+  (cytosol)
   Genes: cdc:CD196_3209 or thv:ADU37_CDS17790

36. precorrin-8X methylmutase, EC 5.4.1.2, 5.4.99.60
   Cobalt-precorrin 8 ⇌ H+ + Cobyrinate  (cytosol)
   Genes: cdf:CD630_34300

37. Precorrin 8X 11,12-methylmutase, EC 5.4.1.2, 5.4.99.61
   Precorrin 8 + 3 H+ ⇌ Hydrogenobyrinate  (cytosol)
   Genes: cdf:CD630_34300

38. Atp-Dependent Ferredoxin:Protochlorophyllide-A 7,8-Oxidoreductase, EC 1.18.-.-, 1.3.7.7
   Protochlorophyllide + H2O + ATP + H+ ⇌ Chlorophyllide + ADP + Phosphate  (cytosol)
   Genes: mdi:METDI5870

39. CobT, EC 2.4.2.21
   Dimethylbenzimidazole + Nicotinate ribonucleotide ⇌ H+ + Niacin + alpha-Ribazole 5'-phosphate  (cytosol)
   Genes: cdf:CD630_34390

40. alpha-ribazole 5-phosphate phosphatase, EC 3.1.3.73
   alpha-Ribazole 5'-phosphate + H2O → alpha-Ribazole + Phosphate  (cytosol)
   Genes: cdc:CD196_3212 or thep:DYI95_010310

Genes: cdf:CD630_34320, cdc:CD196_2533, pth:PTH_0951, fpa:FPR_29210, fpr:FP2_02770, shi:Shel_21220, cdf:CD630_34290, cdf:CD630_34250, grl:LPB144_08830, spoa:EQM13_11470, roc:HF520_03170, hcv:FTV88_0524, ncn:BZZ01_15460, cdc:CD196_3210, cdf:CD630_34260, cdf:CD630_34310, cdf:CD630_34370, fgo:C4N16_00305, cdf:CD630_34240, cdf:CD630_34190, cdc:CD196_3209, thv:ADU37_CDS17790, cdf:CD630_17330, cdf:CD630_19190, saci:Sinac_7157, hcv:FTV88_2344, cdf:CD630_28650, cdc:CD196_3212, thep:DYI95_010310, cdf:CD630_34230, cdf:CD630_34350, cdf:CD630_34220, kal:KALB_1452, ial:IALB_0540, cdf:CD630_34200, ruk:A4V00_03225, mhaz:BHR79_08075, cdc:CD196_1602, cdf:CD630_34300, cdf:CD630_34210, mdi:METDI5870, cdf:CD630_34180, cdf:CD630_34380, cyb:CYB_0714, cdf:CD630_34390